LPL_RA3 (Devlin-Moyer/macaw): genome-scale metabolic model of Lactiplantibacillus plantarum WCFS1
File LPL_RA3.mat in the GitHub repository Devlin-Moyer/macaw.
Automatically generated from KEGG database

The model has 859 reactions, 990 metabolites and 604 genes. Metabolites by compartment: system 990.

Subsystems (reactions, genes):
- Reactions with no subsystem: 79, 117
- Purine metabolism: 62, 53
- Pyrimidine metabolism: 49, 31
- Fatty acid biosynthesis: 43, 21
- Glycolysis / Gluconeogenesis: 29, 51
- Cysteine and methionine metabolism: 27, 30
- Pentose phosphate pathway: 23, 30
- Starch and sucrose metabolism: 22, 58
- Aminoacyl-tRNA biosynthesis: 22, 25
- Glycine, serine and threonine metabolism: 20, 25
- Amino sugar and nucleotide sugar metabolism: 19, 22
- Arginine biosynthesis: 18, 22
- Valine, leucine and isoleucine degradation: 18, 10
- Phenylalanine, tyrosine and tryptophan biosynthesis: 17, 17
- Fructose and mannose metabolism: 17, 22
- Pentose and glucuronate interconversions: 16, 14
- Galactose metabolism: 15, 27
- Folate biosynthesis: 12, 9
- Lysine biosynthesis: 12, 16
- Thiamine metabolism: 12, 11
- Pyruvate metabolism: 11, 16
- Arginine and proline metabolism: 11, 7
- Pantothenate and CoA biosynthesis: 10, 7
- Nicotinate and nicotinamide metabolism: 10, 12
- Alanine, aspartate and glutamate metabolism: 10, 11
- Ubiquinone and other terpenoid-quinone biosynthesis: 10, 10
- Glycerolipid metabolism: 10, 17
- Histidine metabolism: 10, 15
- Terpenoid backbone biosynthesis: 10, 9
- Glyoxylate and dicarboxylate metabolism: 9, 11
- Riboflavin metabolism: 9, 15
- Propanoate metabolism: 9, 17
- Biotin metabolism: 9, 12
- Glycerophospholipid metabolism: 8, 7
- Butanoate metabolism: 8, 13
- One carbon pool by folate: 7, 5
- Tyrosine metabolism: 7, 10
- Inositol phosphate metabolism: 7, 8
- Carotenoid biosynthesis: 7, 2
- Selenocompound metabolism: 7, 13
- Phenylalanine metabolism: 6, 12
- Chloroalkane and chloroalkene degradation: 6, 9
- Streptomycin biosynthesis: 6, 12
- Peptidoglycan biosynthesis: 6, 4
- Drug metabolism - other enzymes: 6, 4
- Porphyrin and chlorophyll metabolism: 5, 4
- Citrate cycle (TCA cycle): 5, 16
- Cyanoamino acid metabolism: 5, 1
- Monobactam biosynthesis: 5, 6
- Glutathione metabolism: 4, 6
- Taurine and hypotaurine metabolism: 4, 5
- beta-Alanine metabolism: 4, 5
- Nitrogen metabolism: 4, 12
- Tryptophan metabolism: 4, 3
- Primary bile acid biosynthesis: 4, 4
- Steroid hormone biosynthesis: 4, 7
- D-Glutamine and D-glutamate metabolism: 3, 3
- D-Alanine metabolism: 3, 4
- Phosphonate and phosphinate metabolism: 3, 3
- Methane metabolism: 3, 4
- Carbon fixation in photosynthetic organisms: 3, 6
- Benzoate degradation: 3, 6
- Vitamin B6 metabolism: 3, 3
- Lysine degradation: 3, 3
- Phenylpropanoid biosynthesis: 3, 2
- Xylene degradation: 3, 1
- Lipoic acid metabolism: 3, 2
- Nitrotoluene degradation: 3, 2
- Drug metabolism - cytochrome P450: 3, 3
- Valine, leucine and isoleucine biosynthesis: 2, 1
- Sulfur metabolism: 2, 4
- Ascorbate and aldarate metabolism: 2, 3
- Naphthalene degradation: 2, 6
- Microbial metabolism in diverse environments: 1, 1
- Zeatin biosynthesis: 1, 1
- Biosynthesis of amino acids: 1, 1
- Toluene degradation: 1, 1
- Synthesis and degradation of ketone bodies: 1, 1
- Fatty acid degradation: 1, 4
- Retinol metabolism: 1, 3
- Aminobenzoate degradation: 1, 1
- Sphingolipid metabolism: 1, 1
- Geraniol degradation: 1, 2
- Lipopolysaccharide biosynthesis: 1, 1
- Penicillin and cephalosporin biosynthesis: 1, 1
- Limonene and pinene degradation: 1, 1
- Biosynthesis of ansamycins: 1, 3
- Metabolism of xenobiotics by cytochrome P450: 1, 3
- Biosynthesis of siderophore group nonribosomal peptides: 1, 2
- Biosynthesis of unsaturated fatty acids: 1, 7
- Insect hormone biosynthesis: 1, 1
- Biosynthesis of secondary metabolites: 1, 3
- Polyketide sugar unit biosynthesis: 1, 2
- Steroid degradation: 1, 1
- Biosynthesis of antibiotics: 1, 6
- Biosynthesis of enediyne antibiotics: 1, 1